504_or_mb1_mdr_rdr_dp_mb2_lib_bz_fix (JorgeAEP/JorgeEspejel_MasterThesis): Glyoxylate and dicarboxylate metabolism
Organism: an organism or community that the file does not name
6 reactions and 10 genes.
The model file names no subsystems; reactions are grouped by the subsystem or pathway that their identifiers have in BiGG, VMH, KEGG or MetaCyc, so a group may be only a fragment of its pathway.

1. Glycolate oxidase, EC 1.1.3.15
   Glycolate + O2 => Glyoxylate + Hydrogen peroxide  (cytosol)
   Genes: BJFLDI_03066 or (BJFLDI_03574 and BJFLDI_03575 and BJFLDI_03576)

2. Glyoxylate oxidase
   Glyoxylate + H2O + NAD+ => 2 H+ + NADH + Oxalate  (cytosol)
   Genes: BJFLDI_03713

3. Serine-glyoxilate aminotransferase, EC 2.6.1.45
   Glyoxylate + L-Serine <=> Glycine + Hydroxypyruvate  (cytosol)

4. Glycine oxidase, EC 1.4.3.19, 1.4.3.3
   Glycine + H2O + O2 => Glyoxylate + Hydrogen peroxide + Ammonium  (cytosol)
   Genes: BJFLDI_04961

5. (3R)-3-Hydroxybutanoyl-CoA hydro-lyase, EC 4.2.1.55
   (R)-3-Hydroxybutyryl-CoA <=> Crotonoyl-CoA + H2O  (cytosol)
   Genes: BJFLDI_00616 or BJFLDI_00617 or BJFLDI_05132

6. Tartronate semialdehyde reductase (NADP)
   2-Hydroxy-3-oxopropanoate + H+ + NADPH => (R)-Glycerate + NADP+  (cytosol)
   Genes: BJFLDI_02131